A KEGG organism pathway
Organism: Sphingomonas sp. NBWT7
Projected from a reference pathway through KEGG orthologs, so not all of it need apply to this organism.
Only part of this genome's gene assignments is listed here.

Reactions
* L-Glutamate <=> Ammonia + 2-Oxoglutarate. L-Glutamate + NADP+ + H2O <=> 2-Oxoglutarate + Ammonia + NADPH + H+ (R00248, EC 1.4.1.13). Catalysed by glutamate synthase (NADPH) large chain: gltB (F1C10_11935).
* L-Glutamine + 2-Oxoglutarate => L-Glutamate. 2 L-Glutamate + NADP+ <=> L-Glutamine + 2-Oxoglutarate + NADPH + H+ (R00114, EC 1.4.1.13). Catalysed by glutamate synthase (NADPH) large chain: gltB.
* L-Glutamine => Ammonia + L-Glutamate. L-Glutamine + H2O <=> L-Glutamate + Ammonia (R00256, EC 6.3.5.5). Catalysed by carbamoyl-phosphate synthase large subunit: carB (F1C10_02395).
* L-Glutamine => Carbamoyl phosphate. 2 ATP + L-Glutamine + HCO3- + H2O <=> 2 ADP + Orthophosphate + L-Glutamate + Carbamoyl phosphate (R00575, EC 6.3.5.5). Catalysed by carbamoyl-phosphate synthase large subunit: carB.
* (S)-1-Pyrroline-5-carboxylate <=> L-Glutamate. (S)-1-Pyrroline-5-carboxylate + NAD+ + 2 H2O <=> L-Glutamate + NADH + H+ (R00707, EC 1.2.1.88). Catalysed by RHH-type transcriptional regulator, proline utilization regulon repressor / proline dehydrogenase / delta 1-pyrroline-5-carboxylate dehydrogenase: putA (F1C10_07915).
* (S)-1-Pyrroline-5-carboxylate <=> L-Glutamate. (S)-1-Pyrroline-5-carboxylate + NADP+ + 2 H2O <=> L-Glutamate + NADPH + H+ (R00708, EC 1.2.1.88). Catalysed by RHH-type transcriptional regulator, proline utilization regulon repressor / proline dehydrogenase / delta 1-pyrroline-5-carboxylate dehydrogenase: putA.

Name of this pathway: Alanine, aspartate and glutamate metabolism - Sphingomonas sp. NBWT7
KEGG pathway spnw00250
Class: Metabolism > Amino acid metabolism
